One subsystem of reduced_model_S34 (LewisLabUCSD/iCHO3K), a genome-scale metabolic model of an organism or community that the file does not name: 8 reactions.

Boundary reactions, nucleus, leaves the system: 1-alpha,25-dihydroxyvitamin d3.

Boundary reactions, cytosol, leaves the system: 4,6-dihydroxyquinoline.

Boundary reactions, endoplasmic reticulum, leaves the system: glucosyl, fucosyl-polypeptide; rac-4-hydroxy-4-o-(beta-d-glucuronide)-all-trans-retinoate; glycophosphatidylinositol (gpi) signal sequence (c-terminal peptide).

Boundary reactions, Golgi apparatus, leaves the system: n-acetylneuraminate, galactosyl, n-acetylglucosaminyl, fucosyl-polypeptide; alpha dystroglycan.

Boundary reactions, lysosome, leaves the system: protein-linked asparagine residue (n-glycosylation site).

Subsystem: INTRACELLULAR DEMAND